AGORA2 Escherichia coli Envira 10 1: Inositol phosphate metabolism
Organism: Escherichia coli Envira 10 1
9 reactions and 9 genes.

reaction | equation | compartment | EC | gene rule | PMID
1-Phosphatidyl-1D-Myo-Inositol-3, 4-Bisphosphate 4-Phosphohydrolase | H2O + 1-phosphatidyl-1D-myo-inositol 3,4-bisphosphate(5-) => 1-phosphatidyl-1D-myo-inositol 3-phosphate(3-) + phosphate | cytosol | 3.1.3.66 | ECENVIRA101_RS26735 | -
Inositol-1, 4, 5-Trisphosphate 3-Kinase | ATP + 1D-myo-inositol 1,4,5-trisphosphate(6-) => ADP + H+ + 1D-myo-inositol 1,3,4,5-tetrakisphosphate(8-) | cytosol | - | WP_000570540.1 or ECENVIRA101_RS06970 | -
Myo-Inositol 1-Phosphatase | H2O + 1D-myo-inositol 1-phosphate(2-) => myo-inositol + phosphate | cytosol | 3.1.3.25 | ECENVIRA101_RS17095 | -
Inositol-3, 4-Bisphosphate 4-Phosphatase | H2O + 1D-myo-Inositol 3,4-bisphosphate => 1D-myo-inositol 3-phosphate(2-) + phosphate | cytosol | 3.1.3.66 | ECENVIRA101_RS26735 | -
Myo-Inositol 3-Phosphatase | H2O + 1D-myo-inositol 3-phosphate(2-) => myo-inositol + phosphate | cytosol | 3.1.3.25 | ECENVIRA101_RS17095 | -
Myo-Inositol 4-Phosphatase | H2O + 1D-myo-inositol 4-phosphate(2-) => myo-inositol + phosphate | cytosol | 3.1.3.25 | ECENVIRA101_RS17095 | -
myo-Inositol-hexakisphosphate 6-phosphohydrolase | H2O + myo-inositol hexakisphosphate(12-) <=> myo-inositol 1,3,4,5,6-pentakisphosphate(10-) + phosphate | cytosol | - | ECENVIRA101_RS02125 or WP_001132955.1 | -
Phosphatidylinositol-3,4,5-trisphosphate 3-phosphohydrolase | H2O + 1-phosphatidyl-1D-myo-inositol 3,4,5-trisphosphate(7-) <=> phosphatidylinositol 4,5-bisphosphate + phosphate | cytosol | - | WP_000491499.1 | -
ATP:1-phosphatidyl-1D-myo-inositol-4-phosphate 5-phosphotransferase | ATP + 1-phosphatidyl-1D-myo-inositol 4-phosphate(3-) <=> ADP + H+ + phosphatidylinositol 4,5-bisphosphate | cytosol | - | WP_000818618.1 or WP_000193393.1 | -

Genes: ECENVIRA101_RS26735, WP_000570540.1, ECENVIRA101_RS06970, ECENVIRA101_RS17095, ECENVIRA101_RS02125, WP_001132955.1, WP_000491499.1, WP_000818618.1, WP_000193393.1